Glyoxylate and dicarboxylate metabolism in Escherichia coli E24377A
Subsystem of AGORA2 Escherichia coli E24377A, a genome-scale metabolic model of Escherichia coli E24377A, version 2.01. It holds 20 reactions and 42 genes.

1. 2-Hydroxy-3-oxoadipate glyoxylate-lyase (carboxylating) (2H3OGL)
   2-Hydroxy-3-oxoadipate + CO2 <=> 2-Oxoglutarate + glyoxylate + H+  (cytosol)
   Genes: ECE24377A_RS14425

2. glyoxalate carboligase (GLXCL), EC 4.1.1.47
   2 glyoxylate + H+ => 2-Hydroxy-3-oxopropanoate + CO2  (cytosol)
   Genes: WP_012000943.1 or ECE24377A_RS04235
   MetaNetX MNXR2736

3. hydroxypyruvate isomerase (HPYRI), EC 5.3.1.22
   3-hydroxypyruvate <=> 2-Hydroxy-3-oxopropanoate  (cytosol)
   Genes: WP_000943556.1 or ECE24377A_RS04240 or ECE24377A_RS16830
   MetaNetX MNXR3014

4. tartronate semialdehyde reductase irreversible (TRSAR)
   2-Hydroxy-3-oxopropanoate + H+ + NADH => D-glycerate + NAD+  (cytosol)
   Genes: (ECE24377A_RS19585 or ECE24377A_RS04245 or WP_000765839.1 or WP_001303675.1) or (WP_000765839.1 or ECE24377A_RS04245 or ECE24377A_RS19585 or WP_001303675.1)

5. Glycerate Kinase (GLYCK2), EC 2.7.1.165, 2.7.1.31
   ATP + D-glycerate => D-Glycerate 2-phosphate + ADP + H+  (cytosol)
   Genes: ECE24377A_RS15110 or WP_000789751.1 or ECE24377A_RS10795
   KEGG R08572; MetaNetX MNXR100329

6. tartronate semialdehyde reductase, NADP (TRSARry), EC 1.1.1.60
   2-Hydroxy-3-oxopropanoate + H+ + NADPH <=> D-glycerate + NADP+  (cytosol)
   Genes: (ECE24377A_RS04245 or WP_000765839.1 or ECE24377A_RS19585 or WP_001303675.1) or (WP_001303675.1 or ECE24377A_RS19585 or ECE24377A_RS04245 or WP_000765839.1)
   MetaNetX MNXR6034

7. Glyoxylate Oxidase (GLXO1)
   glyoxylate + H2O + NAD+ => 2 H+ + NADH + oxalate(2-)  (cytosol)
   Genes: WP_000153502.1 or WP_001065574.1 or WP_000183978.1 or WP_001075711.1 or WP_000115982.1
   MetaNetX MNXR100304

8. Glyoxylate synthase, reversible (GLXS), EC 2.3.3.9
   CoA + H+ + L-malate <=> Acetyl-CoA + glyoxylate + H2O  (cytosol)
   Genes: 331111.12.3708_45.peg or 331111.12.4766_44.peg
   MetaNetX MNXR3388

9. Formate Dehydrogenase (FDH), EC 1.2.1.2
   Formate + NAD+ => CO2 + NADH  (cytosol)
   Genes: ECE24377A_RS09865 or (ECE24377A_RS09855 or ECE24377A_RS09850) or ECE24377A_RS09860 or ECE24377A_RS10030 or (ECE24377A_RS23585 or ECE24377A_RS23590) or ECE24377A_RS23575 or ECE24377A_RS23580 or ECE24377A_RS23595
   Rhea 15988; KEGG R00519; MetaNetX MNXR99475

10. Glycolaldehyde dehydrogenase (GCALDDr), EC 1.2.1.21
   glycolaldehyde + H2O + NAD+ <=> glycolate + 2 H+ + NADH  (cytosol)
   Genes: ECE24377A_RS09545
   MetaNetX MNXR2565

11. Glycolate oxidase (GLYCTO1), EC 1.1.3.15
   glycolate + O2 => glyoxylate + Hydrogen peroxide  (cytosol)
   Genes: WP_000026117.1 or (unknown gene and ECE24377A_RS18820)
   Rhea 25314; KEGG R00475; MetaNetX MNXR100338

12. Glycolate oxidase (GLYCTO2), EC 1.1.3.15
   glycolate + Ubiquinone-8 => glyoxylate + Ubiquinol-8  (cytosol)
   Genes: ECE24377A_RS18810 and ECE24377A_RS18820 and ECE24377A_RS18815
   MetaNetX MNXR55600

13. Glycolate oxidase (GLYCTO3), EC 1.1.3.15
   glycolate + Menaquinone 8 => glyoxylate + Menaquinol 8  (cytosol)
   Genes: ECE24377A_RS18810 and ECE24377A_RS18815 and ECE24377A_RS18820
   MetaNetX MNXR69173

14. Glycolate oxidase (GLYCTO4), EC 1.1.3.15
   2-Demethylmenaquinone 8 + glycolate => 2-Demethylmenaquinol 8 + glyoxylate  (cytosol)
   Genes: ECE24377A_RS18820 and ECE24377A_RS18815 and ECE24377A_RS18810
   MetaNetX MNXR69174

15. lacaldehyde reductase (S-propane-1,2-diol forming) (LCARS), EC 1.1.1.77
   H+ + (S)-lactaldehyde + NADH <=> (S)-propane-1,2-diol + NAD+  (cytosol)
   Genes: (ECE24377A_RS17160 or WP_000013588.1) or (WP_000013588.1 or ECE24377A_RS17160)
   Rhea 15936; KEGG R02258; MetaNetX MNXR95714

16. Phosphoglycolate Phosphatase (PGLYCP), EC 3.1.3.18
   2-phosphonatoglycolate(3-) + H2O => glycolate + phosphate  (cytosol)
   Genes: WP_001031705.1 or ECE24377A_RS20835
   MetaNetX MNXR4193

17. (R,R)-tartrate carboxy-lyase (D-glycerate-forming), irreversible (TARCGLYLi)
   H+ + L-tartrate => CO2 + D-glycerate  (cytosol)
   Genes: ECE24377A_RS11675 and ECE24377A_RS11675

18. L(+)-tartrate dehydratase (TARTD), EC 4.2.1.32
   L-tartrate => H2O + Oxaloacetate  (cytosol)
   Genes: ECE24377A_RS19270 or ECE24377A_RS19265
   MetaNetX MNXR8544

19. tartrate dehydrogenase (TARTRDH), EC 1.1.1.93
   NAD+ + L-tartrate <=> H+ + NADH + Oxaloglycolate  (cytosol)
   Genes: (ECE24377A_RS11675 and ECE24377A_RS11675) or ECE24377A_RS11675
   MetaNetX MNXR93883

20. meso-Tartaric acid:NAD+ oxidoreductase (TARTRDH2), EC 1.1.1.93
   NAD+ + meso-Tartrate <=> H+ + NADH + Oxaloglycolate  (cytosol)
   Genes: (ECE24377A_RS11675 and ECE24377A_RS11675) or ECE24377A_RS11675
   MetaNetX MNXR7120